A KEGG organism pathway
Organism: Asticcacaulis sp. MM231 (Prokaryotes > Bacteria > Alphaproteobacteria > Asticcacaulis)
Projected from a reference pathway through KEGG orthologs, so not all of it need apply to this organism.
Only part of this genome's gene assignments is listed here.

## Reaction sequence 1 (genes listed for only part of it)
Step 1: L-Glutamate => L-Glutamyl-tRNA(Glu). tRNA(Glu) + L-Glutamate + ATP <=> L-Glutamyl-tRNA(Glu) + Diphosphate + AMP (R05578, EC 6.1.1.17). Catalysed by glutamyl-tRNA synthetase: gltX_1 (MMA231_01661), gltX_2 (MMA231_01976).
Step 2: L-Glutamyl-tRNA(Glu) => (S)-4-Amino-5-oxopentanoate. Reaction R04109.
Step 3: (S)-4-Amino-5-oxopentanoate => 5-Aminolevulinate. 5-Aminolevulinate <=> (S)-4-Amino-5-oxopentanoate (R02272, EC 5.4.3.8). Catalysed by glutamate-1-semialdehyde 2,1-aminomutase: hemL (MMA231_01533).
Step 4: 5-Aminolevulinate => Porphobilinogen. 2 5-Aminolevulinate <=> Porphobilinogen + 2 H2O (R00036, EC 4.2.1.24). Catalysed by porphobilinogen synthase: hemB (MMA231_02034).
Step 5: Porphobilinogen => Hydroxymethylbilane. 4 Porphobilinogen + H2O <=> Hydroxymethylbilane + 4 Ammonia (R00084, EC 2.5.1.61). Catalysed by hydroxymethylbilane synthase: hemC (MMA231_00683).
Step 6: Hydroxymethylbilane => Uroporphyrinogen III. Reaction R03165.
Step 7: Uroporphyrinogen III => Coproporphyrinogen III. Uroporphyrinogen III <=> Coproporphyrinogen III + 4 CO2 (R03197, EC 4.1.1.37). Catalysed by uroporphyrinogen decarboxylase: hemE (MMA231_00175).
Step 8: Coproporphyrinogen III => Protoporphyrinogen IX. Coproporphyrinogen III + Oxygen <=> Protoporphyrinogen IX + 2 CO2 + 2 H2O (R03220, EC 1.3.3.3). Catalysed by coproporphyrinogen III oxidase: hemF (MMA231_02365). Alternatively: Coproporphyrinogen III + 2 S-Adenosyl-L-methionine <=> Protoporphyrinogen IX + 2 CO2 + 2 L-Methionine + 2 5'-Deoxyadenosine (R06895, EC 1.3.98.3). Catalysed by oxygen-independent coproporphyrinogen III oxidase: hemN (MMA231_02364).
Step 9: Protoporphyrinogen IX => Protoporphyrin. Reaction R03222 or R09489 or R12605.
Step 10: Protoporphyrin => Heme. Protoporphyrin + Fe2+ <=> Heme + 2 H+ (R00310, EC 4.98.1.1). Catalysed by protoporphyrin/coproporphyrin ferrochelatase: hemH (MMA231_00177).

## Reaction sequence 2 (genes listed for only part of it)
Step 1: L-Glutamyl-tRNA(Glu) => (S)-4-Amino-5-oxopentanoate. Reaction R04109.
Step 2: (S)-4-Amino-5-oxopentanoate => 5-Aminolevulinate. Reaction R02272 (hemL), as in step 3 of reaction sequence 1.
Step 3: 5-Aminolevulinate => Porphobilinogen. Reaction R00036 (hemB), as in step 4 of reaction sequence 1.
Step 4: Porphobilinogen => Hydroxymethylbilane. Reaction R00084 (hemC), as in step 5 of reaction sequence 1.
Step 5: Hydroxymethylbilane => Uroporphyrinogen III. Reaction R03165.
Step 6: Uroporphyrinogen III => Precorrin 2. 2 S-Adenosyl-L-methionine + Uroporphyrinogen III <=> 2 S-Adenosyl-L-homocysteine + Precorrin 2 (R03194, EC 2.1.1.107). Catalysed by uroporphyrin-III C-methyltransferase / precorrin-2 dehydrogenase / sirohydrochlorin ferrochelatase: cysG_1 (MMA231_03331); uroporphyrin-III C-methyltransferase: cysG_2 (MMA231_04083).
Step 7: Precorrin 2 => Sirohydrochlorin. Precorrin 2 + NAD+ <=> Sirohydrochlorin + NADH + H+ (R03947, EC 1.3.1.76). Catalysed by uroporphyrin-III C-methyltransferase / precorrin-2 dehydrogenase / sirohydrochlorin ferrochelatase: cysG_1.
Step 8: Sirohydrochlorin => Siroheme. Siroheme + 2 H+ <=> Fe2+ + Sirohydrochlorin (R02864, EC 4.99.1.4). Catalysed by uroporphyrin-III C-methyltransferase / precorrin-2 dehydrogenase / sirohydrochlorin ferrochelatase: cysG_1.

## Further reactions
  Hydrogenobyrinate a,c diamide => Cob(II)yrinate a,c diamide. Hydrogenobyrinate a,c diamide + Cobalt ion + ATP + H2O <=> Cob(II)yrinate a,c diamide + Orthophosphate + ADP + H+ (R05227, EC 6.6.1.2). Catalysed by cobaltochelatase CobS: cobS (MMA231_01477).
  Coproporphyrin III => Fe-coproporphyrin III. Fe-coproporphyrin III + 2 H+ <=> Coproporphyrin III + Fe2+ (R11329, EC 4.99.1.9). Catalysed by protoporphyrin/coproporphyrin ferrochelatase: hemH.
  Glycine => 5-Aminolevulinate. Succinyl-CoA + Glycine <=> 5-Aminolevulinate + CoA + CO2 (R00830, EC 2.3.1.37). Catalysed by 5-aminolevulinate synthase: hemA (MMA231_02032).
  Fe-coproporphyrin III => Heme. Fe-coproporphyrin III + 2 S-Adenosyl-L-methionine <=> Heme + 2 CO2 + 2 5'-Deoxyadenosine + 2 L-Methionine (R12002, EC 1.3.98.6). Catalysed by AdoMet-dependent heme synthase: queE_1 (MMA231_01618).
  Uroporphyrinogen I => Coproporphyrinogen I. Uroporphyrinogen I <=> Coproporphyrinogen I + 4 CO2 (R04972, EC 4.1.1.37). Catalysed by uroporphyrinogen decarboxylase: hemE.
  Fe2+ => Fe3+. Oxygen + 4 Fe2+ + 4 H+ <=> 4 Fe3+ + 2 H2O (R00078, EC 1.16.3.1). Catalysed by bacterioferritin: bfr (MMA231_01113).
  Bilirubin beta-diglucuronide => D-Urobilinogen. Bilirubin beta-diglucuronide + 2 H2O + 3 Reduced acceptor <=> D-Urobilinogen + 2 D-Glucuronate + 3 Acceptor (R04979, EC 3.2.1.31). Catalysed by beta-glucuronidase: lacZ_1 (MMA231_00602).
  Heme => Heme O. Heme + H2O + trans,trans-Farnesyl diphosphate <=> Heme O + Diphosphate (R07411, EC 2.5.1.141). Catalysed by heme o synthase: ctaB (MMA231_02212).
  Heme O => Heme A. Heme O + H2O + 2 Acceptor <=> Heme A + 2 Reduced acceptor (R07412, EC 1.17.99.9). Catalysed by heme a synthase: ctaA (MMA231_02005).

The pathway described above: Porphyrin metabolism - Asticcacaulis sp. MM231
KEGG pathway astm00860
Class: Metabolism > Metabolism of cofactors and vitamins

Porphyrins are a group of chemical compounds with the backbone ring structure consisting of four linked pyrrole units. Metal complexes of porphyrins, as well as those of corrinoids with the one-carbon shorter ring structure, play important biological roles. They include iron-containing heme, magnesium-containing chlorophyll, nickel-containing coenzyme F430 and cobalt-containing cobamide (such as vitamin B12 coenzyme) as shown in this map.
